Organism: Homo sapiens
Category: Metabolic

Summary:
A triglyceride (TG, triacylglycerol, TAG, or triacylglyceride) is an ester derived from glycerol and three fatty acids. Triglycerides are the main constituents of body fat in humans and other animals, as well as vegetable fat. They are also present in the blood to enable the bidirectional transference of adipose fat and blood glucose from the liver, and are a major component of human skin oils. (Wikipedia) De novo biosynthesis of triglycerides is also known as the phosphatidic acid pathway, and it is mainly associated with the liver and adipose tissue. All membrane-localized enzymes are coloured dark green in the image. First, dihydroxyacetone phosphate (or glycerone phosphate) from glycolysis is used by the cytosolic enzyme glycerol-3-phosphate dehydrogenase [NAD(+)] to synthesize sn-glycerol 3-phosphate. Second, the mitochondrial outer membrane enzyme glycerol-3-phosphate acyltransferase esterifies an acyl-group to the sn-1 position of sn-glycerol 3-phosphate to form 1-acyl-sn-glycerol 3-phosphate (lysophosphatidic acid or LPA). The next three steps are localized to the endoplasmic reticulum membrane. The enzyme 1-acyl-sn-glycerol-3-phosphate acyltransferase converts LPA into phosphatidic acid (1,2-diacyl-sn-glycerol 3-phosphate) by esterifying an acyl-group to the sn-2 position of the glycerol backbone. Next, magnesium-dependent phosphatidate phosphatase catalyzes the conversion of phosphatidic acid into diacylglycerol. Last, the enzyme diacylglycerol O-acyltransferase synthesizes triacylglycerol from diacylglycerol and a fatty acyl-CoA.

Reactions:
1. NADH + Dihydroxyacetone phosphate + Hydrogen Ion => NAD + Glycerol 3-phosphate; enzyme: Glycerol-3-phosphate dehydrogenase [NAD(+)], cytoplasmic (GPD1)
2. Heneicosanoyl-CoA + Glycerol 3-phosphate => Coenzyme A + LPA(21:0/0:0); enzyme: Glycerol-3-phosphate acyltransferase 1, mitochondrial (GPAM)
3. LPA(21:0/0:0) + Octanoyl-CoA => Coenzyme A + PA(21:0/8:0); enzyme: 1-acyl-sn-glycerol-3-phosphate acyltransferase alpha (AGPAT1)
4. Water + PA(21:0/8:0) => DG(21:0/8:0/0:0) + Phosphate; enzyme: Phosphatidate phosphatase LPIN1 (LPIN1)
5. Anteisopentadecanoyl-CoA + DG(21:0/8:0/0:0) => Coenzyme A + TG(21:0/8:0/a-15:0); enzyme: Diacylglycerol O-acyltransferase 1 (DGAT1)

Linked pathways:
Glycolysis via Dihydroxyacetone phosphate

Proteins:
Glycerol-3-phosphate acyltransferase 1, mitochondrial (GPAM, Q9HCL2); Glycerol-3-phosphate dehydrogenase [NAD(+)], cytoplasmic (GPD1, P21695); 1-acyl-sn-glycerol-3-phosphate acyltransferase alpha (AGPAT1, Q99943); Diacylglycerol O-acyltransferase 1 (DGAT1, O75907); Phosphatidate phosphatase LPIN1 (LPIN1, Q14693)

Metabolites:
Anteisopentadecanoyl-CoA; Coenzyme A; DG(21:0/8:0/0:0); Dihydroxyacetone phosphate; Glycerol 3-phosphate; Heneicosanoyl-CoA; Hydrogen Ion; LPA(21:0/0:0); NAD; NADH; Octanoyl-CoA; PA(21:0/8:0); Phosphate; TG(21:0/8:0/a-15:0); Water

References:
PMID 18238778, PMID 21873652, PMID 16214399, PMID 8944226, PMID 24549054, PMID 7772607, PMID 14702039, PMID 17974005

Pathway: De Novo Triacylglycerol Biosynthesis TG(21:0/8:0/a-15:0) (SMP0035502, PW036404)